Glycerophospholipid metabolism in Escherichia coli P0304816 1 (part 1 of 2)
Subsystem of AGORA2 Escherichia coli P0304816 1, a genome-scale metabolic model of Escherichia coli P0304816 1, version 2.01. It holds 190 reactions and 28 genes.

1. 14-methyl-hexa-decanoyl-ACP[acyl-carrier-protein] transferase (AIHPDCOATA), EC 2.3.1.180
   14-methyl-hexa-decanoyl-ACP + CoA ⇌ acyl carrier protein + fa12coa,Anteiso-C17:0 CoA Anteisoheptadecanoyl-CoA  (cytosol)
   Genes: ECP03048161_RS18540
   MetaNetX MNXR53361

2. 2-methylbutanoyl-CoA[acyl-carrier-protein] transferase (2MBCOATA), EC 2.3.1.180
   2-methylbutanoyl-CoA(4-) + acyl carrier protein ⇌ 2-methylbutanoyl-ACP,2-methylbutyryl-ACP + CoA  (cytosol)
   Genes: ECP03048161_RS18540
   MetaNetX MNXR53357

3. 12-methyl-tetra-decanoyl-ACP[acyl-carrier-protein] transferase (AIPDCOATA), EC 2.3.1.180
   12-methyl-tetra-decanoyl-ACP + CoA ⇌ acyl carrier protein + fa4coa,Anteiso-C15:0 CoA Anteisopentadecanoyl-CoA  (cytosol)
   Genes: ECP03048161_RS18540
   MetaNetX MNXR53360

4. 2-methylpropionyl-CoA[acyl-carrier-protein] transferase (IBCOATA), EC 2.3.1.180
   acyl carrier protein + isobutyryl-CoA(4-) ⇌ 2-methylpropionyl-ACP,isobutyryl-ACP + CoA  (cytosol)
   Genes: ECP03048161_RS18540
   MetaNetX MNXR53359

5. 14-methyl-pentadecanoyl-ACP[acyl-carrier-protein] transferase (IHDCOATA), EC 2.3.1.180
   14-methyl-pentadecanoyl-ACP + CoA ⇌ acyl carrier protein + fa6coa,Iso-C16:0 CoA Isohexadecanoyl-CoA  (cytosol)
   Genes: ECP03048161_RS18540
   MetaNetX MNXR53365

6. 15-methyl-hexa-decanoyl-ACP[acyl-carrier-protein] transferase (IHPDCOATA), EC 2.3.1.180
   15-methyl-hexa-decanoyl-ACP + CoA ⇌ acyl carrier protein + fa11coa, Iso-C17:0 CoA Isoheptadecanoyl-CoA  (cytosol)
   Genes: ECP03048161_RS18540
   MetaNetX MNXR53363

7. 13-methyl-tetra-decanoyl-ACP[acyl-carrier-protein] transferase (IPDCOATA), EC 2.3.1.180
   13-methyl-tetra-decanoyl-ACP + CoA ⇌ acyl carrier protein + fa3coa,Iso-C15:0 CoA Isopentadecanoyl-CoA  (cytosol)
   Genes: ECP03048161_RS18540
   MetaNetX MNXR53362

8. 12-methyl-tridecanoyl-ACP[acyl-carrier-protein] transferase (ITDCOATA), EC 2.3.1.180
   12-methyl-tridecanoyl-ACP + CoA ⇌ acyl carrier protein + fa1coa,Iso-C14:0 CoA Isotetradecanoyl-CoA  (cytosol)
   Genes: ECP03048161_RS18540
   MetaNetX MNXR53364

9. 3-methylbutanoyl-CoA[acyl-carrier-protein] transferase (IVCOATA), EC 2.3.1.180
   acyl carrier protein + Isovaleryl-CoA ⇌ 3-methylbutanoyl-ACP,isovaleryl-ACP + CoA  (cytosol)
   Genes: ECP03048161_RS18540
   MetaNetX MNXR53358

10. hexadecanoyl-ACP[acyl-carrier-protein] transferase (PMTCOATA), EC 2.3.1.180
   CoA + Palmitoyl-ACP (n-C16:0ACP) ⇌ acyl carrier protein + Palmitoyl-CoA (n-C16:0CoA)  (cytosol)
   Genes: ECP03048161_RS18540
   MetaNetX MNXR78083

11. stearyl-ACP[acyl-carrier-protein] transferase (STCOATA), EC 2.3.1.180
   CoA + Octadecanoyl-ACP (n-C18:0ACP) ⇌ acyl carrier protein + Stearoyl-CoA (n-C18:0CoA)  (cytosol)
   Genes: ECP03048161_RS18540
   MetaNetX MNXR53368

12. tetradecanoyl-ACP[acyl-carrier-protein] transferase (TDCOATA), EC 2.3.1.180
   CoA + Myristoyl-ACP (n-C14:0ACP) ⇌ acyl carrier protein + Tetradecanoyl-CoA (n-C14:0CoA)  (cytosol)
   Genes: ECP03048161_RS18540
   MetaNetX MNXR53366

13. myristoyl-1-acylglycerol-3-phosphate O-acyltransferase (ACOAAGPAT140), EC 2.3.1.51
   1-tetradecanoyl-sn-glycerol 3-phosphate + Tetradecanoyl-CoA (n-C14:0CoA) → CoA + 1,2-ditetradecanoyl-sn-glycerol 3-phosphate  (cytosol)
   Genes: ECP03048161_RS06635
   MetaNetX MNXR94333

14. CDP-diacylglycerol synthetase (n-C14:0) (DASYN140), EC 2.7.7.41
   CTP + H+ + 1,2-ditetradecanoyl-sn-glycerol 3-phosphate → CDP-1,2-ditetradecanoylglycerol + Diphosphate  (cytosol)
   Genes: ECP03048161_RS16660 or ECP03048161_RS12165
   MetaNetX MNXR82152

15. CDP-Diacylglycerol pyrophostatase (n-C14:0) (CDAPPA140), EC 3.6.1.26
   CDP-1,2-ditetradecanoylglycerol + H2O → CMP + 2 H+ + 1,2-ditetradecanoyl-sn-glycerol 3-phosphate  (cytosol)
   Genes: ECP03048161_RS02175
   MetaNetX MNXR81884

16. Phosphatidylglycerol synthase (n-C14:0) (PGSA140), EC 2.7.8.5
   CDP-1,2-ditetradecanoylglycerol + Glycerol 3-phosphate → CMP + H+ + Phosphatidylglycerophosphate (ditetradecanoyl, n-C14:0)  (cytosol)
   Genes: ECP03048161_RS16665 or ECP03048161_RS14020
   MetaNetX MNXR69693

17. phosphatidylglycerol phosphate phosphatase (n-C14:0) (PGPP140), EC 3.1.3.27
   H2O + Phosphatidylglycerophosphate (ditetradecanoyl, n-C14:0) → Phosphatidylglycerol (ditetradecanoyl, n-C14:0) + phosphate  (cytosol)
   Genes: ECP03048161_RS22015 or ECP03048161_RS17460
   MetaNetX MNXR94243

18. myristoyl-cardiolipin synthase (CLPNS140), EC 2.7.8.-
   2 Phosphatidylglycerol (ditetradecanoyl, n-C14:0) ⇌ cardiolipin (tetratetradecanoyl, n-C14:0) + Glycerol  (cytosol)
   Genes: ECP03048161_RS20290 or ECP03048161_RS17605
   MetaNetX MNXR94338

19. palmitoyl-cardiolipin synthase (CLPNS160), EC 2.7.8.-
   2 Phosphatidylglycerol (dihexadecanoyl, n-C16:0) ⇌ cardiolipin (tetrahexadecanoyl, n-C16:0) + Glycerol  (cytosol)
   Genes: ECP03048161_RS20290 or ECP03048161_RS17605
   MetaNetX MNXR80553

20. stearoyl-cardiolipin synthase (CLPNS180), EC 2.7.8.-
   2 Phosphatidylglycerol (dioctadecanoyl, n-C18:0) ⇌ cardiolipin (tetraoctadecanoyl, n-C18:0) + Glycerol  (cytosol)
   Genes: ECP03048161_RS20290 or ECP03048161_RS17605
   MetaNetX MNXR80555

21. anteisopentadecanoyl-cardiolipin synthase (CLPNSAI15), EC 2.7.8.-
   2 Phosphatidylglycerol (12-methyl-tetradecanoyl, anteiso-C15) ⇌ cardiolipin (12-methyl-tetradecanoyl, anteiso-C15) + Glycerol  (cytosol)
   Genes: ECP03048161_RS17605 or ECP03048161_RS20290
   MetaNetX MNXR80560

22. anteisoheptadecanoyl-cardiolipin synthase (CLPNSAI17), EC 2.7.8.-
   2 Phosphatidylglycerol (14-methyl-hexadecanoyl, anteiso-C17) ⇌ cardiolipin (14-methyl-hexadecanoyl, anteiso-C17) + Glycerol  (cytosol)
   Genes: ECP03048161_RS20290 or ECP03048161_RS17605
   MetaNetX MNXR80557

23. isotetradecanoyl-cardiolipin synthase (CLPNSI14), EC 2.7.8.-
   2 Phosphatidylglycerol (12-methyltridecanoyl, iso-C14) ⇌ cardiolipin (12-methyl-tridecanoyl, iso-C14) + Glycerol  (cytosol)
   Genes: ECP03048161_RS20290 or ECP03048161_RS17605
   MetaNetX MNXR80558

24. isopentadecanoyl-cardiolipin synthase (CLPNSI15), EC 2.7.8.-
   2 Phosphatidylglycerol (13-methyltetradecanoyl, iso-C15) ⇌ cardiolipin (13-methyl-tetradecanoyl, iso-C15) + Glycerol  (cytosol)
   Genes: ECP03048161_RS20290 or ECP03048161_RS17605
   MetaNetX MNXR80559

25. isohexadecanoyl-cardiolipin synthase (CLPNSI16), EC 2.7.8.-
   2 Phosphatidylglycerol (14-methylpentadecanoyl, iso-C16) ⇌ cardiolipin (14-methyl-pentadecanoyl, iso-C16) + Glycerol  (cytosol)
   Genes: ECP03048161_RS17605 or ECP03048161_RS20290
   MetaNetX MNXR80561

26. isoheptadecanoyl-cardiolipin synthase (CLPNSI17), EC 2.7.8.-
   2 Phosphatidylglycerol (15-methyl-hexadecanoyl, iso-C17) ⇌ cardiolipin (15-methyl-hexadecanoyl, iso-C17) + Glycerol  (cytosol)
   Genes: ECP03048161_RS17605 or ECP03048161_RS20290
   MetaNetX MNXR80556

27. Glycerol dehydrogenase (GLYCDx), EC 1.1.1.6
   Glycerol + NAD+ → glycerone + H+ + NADH  (cytosol)
   Genes: ECP03048161_RS21225 or ECP03048161_RS02030
   MetaNetX MNXR69172

28. Glycerol Kinase (GLYK), EC 2.7.1.30
   ATP + Glycerol → ADP + Glycerol 3-phosphate + H+  (cytosol)
   Genes: ECP03048161_RS02135
   Rhea 21647; KEGG R00847; MetaNetX MNXR100348

29. glycerol-3-phosphate acyltransferase (C12:0) (G3PAT120), EC 2.3.1.15
   Dodecanoyl-ACP (n-C12:0ACP) + Glycerol 3-phosphate → 1-acyl-sn-glycerol 3-phosphate(2-) + acyl carrier protein  (cytosol)
   Genes: ECP03048161_RS01550 or (ECP03048161_RS18550 and ECP03048161_RS06460)
   MetaNetX MNXR55513

30. 1-tetradecanoyl-sn-glycerol 3-phosphate O-acyltransferase (n-C12:0) (AGPAT120), EC 2.3.1.51
   1-acyl-sn-glycerol 3-phosphate(2-) + Dodecanoyl-ACP (n-C12:0ACP) → acyl carrier protein + 1,2-didodecanoyl-sn-glycerol 3-phosphate  (cytosol)
   Genes: ECP03048161_RS06635
   MetaNetX MNXR68311

31. CDP-diacylglycerol synthetase (n-C12:0) (DASYN120), EC 2.7.7.41
   CTP + H+ + 1,2-didodecanoyl-sn-glycerol 3-phosphate → CDP-1,2-didodecanoylglycerol + Diphosphate  (cytosol)
   Genes: ECP03048161_RS12165 or ECP03048161_RS16660
   MetaNetX MNXR68647

32. CDP-Diacylglycerol pyrophostatase (n-C12:0) (CDAPPA120), EC 3.6.1.26
   CDP-1,2-didodecanoylglycerol + H2O → CMP + 2 H+ + 1,2-didodecanoyl-sn-glycerol 3-phosphate  (cytosol)
   Genes: ECP03048161_RS02175
   MetaNetX MNXR68488

33. Phosphatidylglycerol synthase (n-C12:0) (PGSA120), EC 2.7.8.5
   CDP-1,2-didodecanoylglycerol + Glycerol 3-phosphate → CMP + H+ + Phosphatidylglycerophosphate (didodecanoyl, n-C12:0)  (cytosol)
   Genes: ECP03048161_RS16665 or ECP03048161_RS14020
   MetaNetX MNXR69692

34. phosphatidylglycerol phosphate phosphatase (n-C14:0) (PGPP120), EC 3.1.3.27
   H2O + Phosphatidylglycerophosphate (didodecanoyl, n-C12:0) → Phosphatidylglycerol (didodecanoyl, n-C12:0) + phosphate  (cytosol)
   Genes: ECP03048161_RS22015 or ECP03048161_RS17460
   MetaNetX MNXR69680

35. Phosphatidylserine syntase (n-C12:0) (PSSA120), EC 2.7.8.8
   CDP-1,2-didodecanoylglycerol + L-serine → CMP + H+ + phosphatidylserine (didodecanoyl, n-C12:0)  (cytosol)
   Genes: ECP03048161_RS09365
   MetaNetX MNXR69812

36. Phosphatidylserine decarboxylase (n-C12:0) (PSD120), EC 4.1.1.65
   H+ + phosphatidylserine (didodecanoyl, n-C12:0) → CO2 + phosphatidylethanolamine (didodecanoyl, n-C12:0)  (cytosol)
   Genes: ECP03048161_RS00940
   MetaNetX MNXR84034

37. Lysophospholipase L1 (2-acylglycerophosphotidate, n-C12:0) (LPLIPAL1A120), EC 3.1.1.5
   1-acyl-sn-glycerol 3-phosphate(2-) + H2O → laurate + Glycerol 3-phosphate + H+  (cytosol)
   Genes: ECP03048161_RS02655
   MetaNetX MNXR3269

38. glycerol-3-phosphate acyltransferase (C14:0) (G3PAT140), EC 2.3.1.15
   Glycerol 3-phosphate + Myristoyl-ACP (n-C14:0ACP) → 1-tetradecanoyl-sn-glycerol 3-phosphate + acyl carrier protein  (cytosol)
   Genes: ECP03048161_RS01550 or (ECP03048161_RS18550 and ECP03048161_RS06460)
   MetaNetX MNXR69065

39. 1-tetradecanoyl-sn-glycerol 3-phosphate O-acyltransferase (n-C14:0) (AGPAT140), EC 2.3.1.51
   1-tetradecanoyl-sn-glycerol 3-phosphate + Myristoyl-ACP (n-C14:0ACP) → acyl carrier protein + 1,2-ditetradecanoyl-sn-glycerol 3-phosphate  (cytosol)
   Genes: ECP03048161_RS06635
   MetaNetX MNXR81582

40. Lysophospholipase L1 (2-acylglycerophosphotidate, n-C14:0) (LPLIPAL1A140), EC 3.1.1.5
   1-tetradecanoyl-sn-glycerol 3-phosphate + H2O → Glycerol 3-phosphate + H+ + tetradecanoate (n-C14:0)  (cytosol)
   Genes: ECP03048161_RS02655
   MetaNetX MNXR3270

41. glycerol-3-phosphate acyltransferase (C14:1) (G3PAT141), EC 2.3.1.15
   Glycerol 3-phosphate + cis-tetradec-7-enoyl-[acyl-carrier protein] (n-C14:1) → 1-tetradec-7-enoyl-sn-glycerol 3-phosphate + acyl carrier protein  (cytosol)
   Genes: ECP03048161_RS01550 or (ECP03048161_RS18550 and ECP03048161_RS06460)
   MetaNetX MNXR69066

42. 1-tetradec-7-enoyl-sn-glycerol 3-phosphate O-acyltransferase (n-C14:1) (AGPAT141), EC 2.3.1.51
   1-tetradec-7-enoyl-sn-glycerol 3-phosphate + cis-tetradec-7-enoyl-[acyl-carrier protein] (n-C14:1) → acyl carrier protein + 1,2-ditetradec-7-enoyl-sn-glycerol 3-phosphate  (cytosol)
   Genes: ECP03048161_RS06635
   MetaNetX MNXR68313

43. CDP-diacylglycerol synthetase (n-C14:1) (DASYN141), EC 2.7.7.41
   CTP + H+ + 1,2-ditetradec-7-enoyl-sn-glycerol 3-phosphate → CDP-1,2-ditetradec-7-enoylglycerol + Diphosphate  (cytosol)
   Genes: ECP03048161_RS16660 or ECP03048161_RS12165
   MetaNetX MNXR68649

44. CDP-Diacylglycerol pyrophostatase (n-C14:1) (CDAPPA141), EC 3.6.1.26
   CDP-1,2-ditetradec-7-enoylglycerol + H2O → CMP + 2 H+ + 1,2-ditetradec-7-enoyl-sn-glycerol 3-phosphate  (cytosol)
   Genes: ECP03048161_RS02175
   MetaNetX MNXR68490

45. Phosphatidylglycerol synthase (n-C14:1) (PGSA141), EC 2.7.8.5
   CDP-1,2-ditetradec-7-enoylglycerol + Glycerol 3-phosphate → CMP + H+ + Phosphatidylglycerophosphate (ditetradec-7-enoyl, n-C14:1)  (cytosol)
   Genes: ECP03048161_RS14020 or ECP03048161_RS16665
   MetaNetX MNXR69694

46. phosphatidylglycerol phosphate phosphatase (n-C14:1) (PGPP141), EC 3.1.3.27
   H2O + Phosphatidylglycerophosphate (ditetradec-7-enoyl, n-C14:1) → Phosphatidylglycerol (ditetradec-7-enoyl, n-C14:1) + phosphate  (cytosol)
   Genes: ECP03048161_RS22015 or ECP03048161_RS17460
   MetaNetX MNXR94244

47. Phosphatidylserine syntase (n-C14:1) (PSSA141), EC 2.7.8.8
   CDP-1,2-ditetradec-7-enoylglycerol + L-serine → CMP + H+ + phosphatidylserine (ditetradec-7-enoyl, n-C14:1)  (cytosol)
   Genes: ECP03048161_RS09365
   MetaNetX MNXR69814

48. Phosphatidylserine decarboxylase (n-C14:1) (PSD141), EC 4.1.1.65
   H+ + phosphatidylserine (ditetradec-7-enoyl, n-C14:1) → CO2 + phosphatidylethanolamine (ditetradec-7-enoyl, n-C14:1)  (cytosol)
   Genes: ECP03048161_RS00940
   MetaNetX MNXR94266

49. Lysophospholipase L1 (2-acylglycerophosphotidate, n-C14:1) (LPLIPAL1A141), EC 3.1.1.5
   1-tetradec-7-enoyl-sn-glycerol 3-phosphate + H2O → Glycerol 3-phosphate + H+ + tetradecenoate (n-C14:1)  (cytosol)
   Genes: ECP03048161_RS02655
   MetaNetX MNXR69333

50. glycerol-3-phosphate acyltransferase (C16:0) (G3PAT160), EC 2.3.1.15
   Glycerol 3-phosphate + Palmitoyl-ACP (n-C16:0ACP) → 1-hexadecanoyl-sn-glycerol 3-phosphate + acyl carrier protein  (cytosol)
   Genes: ECP03048161_RS01550 or (ECP03048161_RS18550 and ECP03048161_RS06460)
   MetaNetX MNXR69067

51. palmitoyl-1-acylglycerol-3-phosphate O-acyltransferase (ACOAAGPAT160), EC 2.3.1.51
   1-hexadecanoyl-sn-glycerol 3-phosphate + Palmitoyl-CoA (n-C16:0CoA) → CoA + 1,2-dihexadecanoyl-sn-glycerol 3-phosphate  (cytosol)
   Genes: ECP03048161_RS06635
   MetaNetX MNXR94332

52. CDP-diacylglycerol synthetase (n-C16:0) (DASYN160), EC 2.7.7.41
   CTP + H+ + 1,2-dihexadecanoyl-sn-glycerol 3-phosphate → CDP-1,2-dihexadecanoylglycerol + Diphosphate  (cytosol)
   Genes: ECP03048161_RS16660 or ECP03048161_RS12165
   MetaNetX MNXR82153

53. CDP-Diacylglycerol pyrophostatase (n-C16:0) (CDAPPA160), EC 3.6.1.26
   CDP-1,2-dihexadecanoylglycerol + H2O → CMP + 2 H+ + 1,2-dihexadecanoyl-sn-glycerol 3-phosphate  (cytosol)
   Genes: ECP03048161_RS02175
   MetaNetX MNXR81885

54. Phosphatidylglycerol synthase (n-C16:0) (PGSA160), EC 2.7.8.5
   CDP-1,2-dihexadecanoylglycerol + Glycerol 3-phosphate → CMP + H+ + Phosphatidylglycerophosphate (dihexadecanoyl, n-C16:0)  (cytosol)
   Genes: ECP03048161_RS16665 or ECP03048161_RS14020
   MetaNetX MNXR69695

55. phosphatidylglycerol phosphate phosphatase (n-C16:0) (PGPP160), EC 3.1.3.27
   H2O + Phosphatidylglycerophosphate (dihexadecanoyl, n-C16:0) → Phosphatidylglycerol (dihexadecanoyl, n-C16:0) + phosphate  (cytosol)
   Genes: ECP03048161_RS22015 or ECP03048161_RS17460
   MetaNetX MNXR69683

56. Phosphatidylserine syntase (n-C16:0) (PSSA160), EC 2.7.8.8
   CDP-1,2-dihexadecanoylglycerol + L-serine → CMP + H+ + phosphatidylserine (dihexadecanoyl, n-C16:0)  (cytosol)
   Genes: ECP03048161_RS09365
   MetaNetX MNXR69815

57. Phosphatidylserine decarboxylase (n-C16:0) (PSD160), EC 4.1.1.65
   H+ + phosphatidylserine (dihexadecanoyl, n-C16:0) → CO2 + phosphatidylethanolamine (dihexadecanoyl, n-C16:0)  (cytosol)
   Genes: ECP03048161_RS00940
   MetaNetX MNXR69804

58. 1-hexadecanoyl-sn-glycerol 3-phosphate O-acyltransferase (n-C16:0) (AGPAT160), EC 2.3.1.51
   1-hexadecanoyl-sn-glycerol 3-phosphate + Palmitoyl-ACP (n-C16:0ACP) → acyl carrier protein + 1,2-dihexadecanoyl-sn-glycerol 3-phosphate  (cytosol)
   Genes: ECP03048161_RS06635
   MetaNetX MNXR81583

59. Lysophospholipase L1 (2-acylglycerophosphotidate, n-C16:0) (LPLIPAL1A160), EC 3.1.1.5
   1-hexadecanoyl-sn-glycerol 3-phosphate + H2O → Glycerol 3-phosphate + H+ + Hexadecanoate (n-C16:0)  (cytosol)
   Genes: ECP03048161_RS02655
   MetaNetX MNXR69334

60. glycerol-3-phosphate acyltransferase (C16:1) (G3PAT161), EC 2.3.1.15
   Glycerol 3-phosphate + cis-hexadec-9-enoyl-[acyl-carrier protein] (n-C16:1) → 1-hexadec-9-enoyl-sn-glycerol 3-phosphate + acyl carrier protein  (cytosol)
   Genes: ECP03048161_RS01550 or (ECP03048161_RS06460 and ECP03048161_RS18550)
   MetaNetX MNXR82925

61. 1-hexadec-7-enoyl-sn-glycerol 3-phosphate O-acyltransferase (n-C16:1) (AGPAT161), EC 2.3.1.51
   1-hexadec-9-enoyl-sn-glycerol 3-phosphate + cis-hexadec-9-enoyl-[acyl-carrier protein] (n-C16:1) → acyl carrier protein + 1,2-dihexadec-9-enoyl-sn-glycerol 3-phosphate  (cytosol)
   Genes: ECP03048161_RS06635
   MetaNetX MNXR81585

62. CDP-diacylglycerol synthetase (n-C16:1) (DASYN161), EC 2.7.7.41
   CTP + H+ + 1,2-dihexadec-9-enoyl-sn-glycerol 3-phosphate → CDP-1,2-dihexadec-9-enoylglycerol + Diphosphate  (cytosol)
   Genes: ECP03048161_RS16660 or ECP03048161_RS12165
   MetaNetX MNXR68652

63. CDP-Diacylglycerol pyrophostatase (n-C16:1) (CDAPPA161), EC 3.6.1.26
   CDP-1,2-dihexadec-9-enoylglycerol + H2O → CMP + 2 H+ + 1,2-dihexadec-9-enoyl-sn-glycerol 3-phosphate  (cytosol)
   Genes: ECP03048161_RS02175
   MetaNetX MNXR68493

64. Phosphatidylglycerol synthase (n-C16:1) (PGSA161), EC 2.7.8.5
   CDP-1,2-dihexadec-9-enoylglycerol + Glycerol 3-phosphate → CMP + H+ + Phosphatidylglycerophosphate (dihexadec-9-enoyl, n-C16:1)  (cytosol)
   Genes: ECP03048161_RS16665 or ECP03048161_RS14020
   MetaNetX MNXR69697

65. phosphatidylglycerol phosphate phosphatase (n-C16:1) (PGPP161), EC 3.1.3.27
   H2O + Phosphatidylglycerophosphate (dihexadec-9-enoyl, n-C16:1) → Phosphatidylglycerol (dihexadec-9-enoyl, n-C16:1) + phosphate  (cytosol)
   Genes: ECP03048161_RS22015 or ECP03048161_RS17460
   MetaNetX MNXR69685

66. Phosphatidylserine syntase (n-C16:1) (PSSA161), EC 2.7.8.8
   CDP-1,2-dihexadec-9-enoylglycerol + L-serine → CMP + H+ + phosphatidylserine (dihexadec-9-enoyl, n-C16:1)  (cytosol)
   Genes: ECP03048161_RS09365
   MetaNetX MNXR69816

67. Phosphatidylserine decarboxylase (n-C16:1) (PSD161), EC 4.1.1.65
   H+ + phosphatidylserine (dihexadec-9-enoyl, n-C16:1) → CO2 + phosphatidylethanolamine (dihexadec-9enoyl, n-C16:1)  (cytosol)
   Genes: ECP03048161_RS00940
   MetaNetX MNXR84036

68. Lysophospholipase L1 (2-acylglycerophosphotidate, n-C16:1) (LPLIPAL1A161), EC 3.1.1.5
   1-hexadec-9-enoyl-sn-glycerol 3-phosphate + H2O → Glycerol 3-phosphate + H+ + Hexadecenoate (n-C16:1)  (cytosol)
   Genes: ECP03048161_RS02655
   MetaNetX MNXR80380

69. glycerol-3-phosphate acyltransferase (C18:0) (G3PAT180), EC 2.3.1.15
   Glycerol 3-phosphate + Octadecanoyl-ACP (n-C18:0ACP) → 1-octadecanoyl-sn-glycerol 3-phosphate + acyl carrier protein  (cytosol)
   Genes: ECP03048161_RS01550 or (ECP03048161_RS06460 and ECP03048161_RS18550)
   MetaNetX MNXR82926

70. stearoyl-1-acylglycerol-3-phosphate O-acyltransferase (ACOAAGPAT180), EC 2.3.1.51
   1-octadecanoyl-sn-glycerol 3-phosphate + Stearoyl-CoA (n-C18:0CoA) → CoA + 1,2-dioctadecanoyl-sn-glycerol 3-phosphate  (cytosol)
   Genes: ECP03048161_RS06635
   MetaNetX MNXR94334

71. CDP-diacylglycerol synthetase (n-C18:0) (DASYN180), EC 2.7.7.41
   CTP + H+ + 1,2-dioctadecanoyl-sn-glycerol 3-phosphate → CDP-1,2-dioctadecanoylglycerol + Diphosphate  (cytosol)
   Genes: ECP03048161_RS12165 or ECP03048161_RS16660
   MetaNetX MNXR82154

72. CDP-Diacylglycerol pyrophostatase (n-C18:0) (CDAPPA180), EC 3.6.1.26
   CDP-1,2-dioctadecanoylglycerol + H2O → CMP + 2 H+ + 1,2-dioctadecanoyl-sn-glycerol 3-phosphate  (cytosol)
   Genes: ECP03048161_RS02175
   MetaNetX MNXR81886

73. Phosphatidylglycerol synthase (n-C18:0) (PGSA180), EC 2.7.8.5
   CDP-1,2-dioctadecanoylglycerol + Glycerol 3-phosphate → CMP + H+ + Phosphatidylglycerophosphate (dioctadecanoyl, n-C18:0)  (cytosol)
   Genes: ECP03048161_RS14020 or ECP03048161_RS16665
   MetaNetX MNXR69698

74. phosphatidylglycerol phosphate phosphatase (n-C18:0) (PGPP180), EC 3.1.3.27
   H2O + Phosphatidylglycerophosphate (dioctadecanoyl, n-C18:0) → Phosphatidylglycerol (dioctadecanoyl, n-C18:0) + phosphate  (cytosol)
   Genes: ECP03048161_RS22015 or ECP03048161_RS17460
   MetaNetX MNXR69686

75. Phosphatidylserine syntase (n-C18:0) (PSSA180), EC 2.7.8.8
   CDP-1,2-dioctadecanoylglycerol + L-serine → CMP + H+ + phosphatidylserine (dioctadecanoyl, n-C18:0)  (cytosol)
   Genes: ECP03048161_RS09365
   MetaNetX MNXR69817

76. Phosphatidylserine decarboxylase (n-C18:0) (PSD180), EC 4.1.1.65
   H+ + phosphatidylserine (dioctadecanoyl, n-C18:0) → CO2 + phosphatidylethanolamine (dioctadecanoyl, n-C18:0)  (cytosol)
   Genes: ECP03048161_RS00940
   MetaNetX MNXR69806

77. 1-octadecanoyl-sn-glycerol 3-phosphate O-acyltransferase (n-C18:0) (AGPAT180), EC 2.3.1.51
   1-octadecanoyl-sn-glycerol 3-phosphate + Octadecanoyl-ACP (n-C18:0ACP) → acyl carrier protein + 1,2-dioctadecanoyl-sn-glycerol 3-phosphate  (cytosol)
   Genes: ECP03048161_RS06635
   MetaNetX MNXR81586

78. Lysophospholipase L1 (2-acylglycerophosphotidate, n-C18:0) (LPLIPAL1A180), EC 3.1.1.5
   1-octadecanoyl-sn-glycerol 3-phosphate + H2O → Glycerol 3-phosphate + H+ + octadecanoate (n-C18:0)  (cytosol)
   Genes: ECP03048161_RS02655
   MetaNetX MNXR69336

79. glycerol-3-phosphate acyltransferase (C18:1) (G3PAT181), EC 2.3.1.15
   Glycerol 3-phosphate + cis-octadec-11-enoyl-[acyl-carrier protein] (n-C18:1) → 1-octadec-11-enoyl-sn-glycerol 3-phosphate + acyl carrier protein  (cytosol)
   Genes: ECP03048161_RS01550 or (ECP03048161_RS18550 and ECP03048161_RS06460)
   MetaNetX MNXR82928

80. 1-octadec-7-enoyl-sn-glycerol 3-phosphate O-acyltransferase (n-C18:1) (AGPAT181), EC 2.3.1.51
   1-octadec-11-enoyl-sn-glycerol 3-phosphate + cis-octadec-11-enoyl-[acyl-carrier protein] (n-C18:1) → acyl carrier protein + 1,2-dioctadec-11-enoyl-sn-glycerol 3-phosphate  (cytosol)
   Genes: ECP03048161_RS06635
   MetaNetX MNXR81588

81. CDP-diacylglycerol synthetase (n-C18:1) (DASYN181), EC 2.7.7.41
   CTP + H+ + 1,2-dioctadec-11-enoyl-sn-glycerol 3-phosphate → CDP-1,2-dioctadec-11-enoylglycerol + Diphosphate  (cytosol)
   Genes: ECP03048161_RS16660 or ECP03048161_RS12165
   MetaNetX MNXR68654

82. CDP-Diacylglycerol pyrophostatase (n-C18:1) (CDAPPA181), EC 3.6.1.26
   CDP-1,2-dioctadec-11-enoylglycerol + H2O → CMP + 2 H+ + 1,2-dioctadec-11-enoyl-sn-glycerol 3-phosphate  (cytosol)
   Genes: ECP03048161_RS02175
   MetaNetX MNXR68495

83. Phosphatidylglycerol synthase (n-C18:1) (PGSA181), EC 2.7.8.5
   CDP-1,2-dioctadec-11-enoylglycerol + Glycerol 3-phosphate → CMP + H+ + Phosphatidylglycerophosphate (dioctadec-11-enoyl, n-C18:1)  (cytosol)
   Genes: ECP03048161_RS14020 or ECP03048161_RS16665
   MetaNetX MNXR69699

84. phosphatidylglycerol phosphate phosphatase (n-C18:1) (PGPP181), EC 3.1.3.27
   H2O + Phosphatidylglycerophosphate (dioctadec-11-enoyl, n-C18:1) → Phosphatidylglycerol (dioctadec-11-enoyl, n-C18:1) + phosphate  (cytosol)
   Genes: ECP03048161_RS22015 or ECP03048161_RS17460
   MetaNetX MNXR69687

85. Phosphatidylserine syntase (n-C18:1) (PSSA181), EC 2.7.8.8
   CDP-1,2-dioctadec-11-enoylglycerol + L-serine → CMP + H+ + phosphatidylserine (dioctadec-11-enoyl, n-C18:1)  (cytosol)
   Genes: ECP03048161_RS09365
   MetaNetX MNXR69818

86. Phosphatidylserine decarboxylase (n-C18:1) (PSD181), EC 4.1.1.65
   H+ + phosphatidylserine (dioctadec-11-enoyl, n-C18:1) → CO2 + phosphatidylethanolamine (dioctadec-11-enoyl, n-C18:1)  (cytosol)
   Genes: ECP03048161_RS00940
   MetaNetX MNXR69807

87. Lysophospholipase L1 (2-acylglycerophosphotidate, n-C18:1) (LPLIPAL1A181), EC 3.1.1.5
   1-octadec-11-enoyl-sn-glycerol 3-phosphate + H2O → Glycerol 3-phosphate + H+ + octadecenoate (n-C18:1)  (cytosol)
   Genes: ECP03048161_RS02655
   MetaNetX MNXR69337

88. anteisopentadecanoyl-glycerol-3-phosphate O-acyltransferase (G3PATAI15), EC 2.3.1.15
   fa4coa,Anteiso-C15:0 CoA Anteisopentadecanoyl-CoA + Glycerol 3-phosphate + H+ → 1-anteisopentadecanoyl-sn-glycerol 3-phosphate (12-methyl-tetradecanoyl, anteiso-C15) + CoA  (cytosol)
   Genes: ECP03048161_RS01550 or (ECP03048161_RS18550 and ECP03048161_RS06460)
   MetaNetX MNXR28666

89. anteisopentadecanoyl-1-acylglycerol-3-phosphate O-acyltransferase (ACOAAGPATAI15), EC 2.3.1.51
   1-anteisopentadecanoyl-sn-glycerol 3-phosphate (12-methyl-tetradecanoyl, anteiso-C15) + fa4coa,Anteiso-C15:0 CoA Anteisopentadecanoyl-CoA → CoA + H+ + 1,2-dianteisopentadecanoyl-sn-glycerol 3-phosphate (12-methyl-tetradecanoyl, anteiso-C15)  (cytosol)
   Genes: ECP03048161_RS06635
   MetaNetX MNXR28675

90. anteisopentadecanoyl-phosphatidate cytidylyltransferase (DASYNAI15), EC 2.7.7.41
   CTP + H+ + 1,2-dianteisopentadecanoyl-sn-glycerol 3-phosphate (12-methyl-tetradecanoyl, anteiso-C15) → CDP-1,2-dianteisopentadecanoylglycerol (12-methyl-tetradecanoyl, anteiso-C15) + Diphosphate  (cytosol)
   Genes: ECP03048161_RS12165 or ECP03048161_RS16660
   MetaNetX MNXR80505

91. anteisopentadecanoyl-CDPdiacylglycerolsn-glycerol-3-phosphate 3-phosphatidyltransferase (PGSAAI15), EC 2.7.8.5
   CDP-1,2-dianteisopentadecanoylglycerol (12-methyl-tetradecanoyl, anteiso-C15) + Glycerol 3-phosphate → CMP + H+ + Phosphatidylglycerophosphate (12-methyl-tetradecanoyl, anteiso-C15)  (cytosol)
   Genes: ECP03048161_RS14020 or ECP03048161_RS16665
   MetaNetX MNXR28720

92. anteisopentadecanoyl-Phosphatidylglycerophosphate phosphohydrolase (PGPPAI15), EC 3.1.3.27
   H2O + Phosphatidylglycerophosphate (12-methyl-tetradecanoyl, anteiso-C15) → Phosphatidylglycerol (12-methyl-tetradecanoyl, anteiso-C15) + phosphate  (cytosol)
   Genes: ECP03048161_RS22015 or ECP03048161_RS17460
   MetaNetX MNXR28726

93. anteisopentadecanoyl-CDPdiacylglycerol-serine O-phosphatidyltransferase (PSSAAI15), EC 2.7.8.8
   CDP-1,2-dianteisopentadecanoylglycerol (12-methyl-tetradecanoyl, anteiso-C15) + L-serine → CMP + H+ + Phosphatidylserine (12-methyl-tetradecanoyl, anteiso-C15)  (cytosol)
   Genes: ECP03048161_RS09365
   MetaNetX MNXR28687

94. anteisopentadecanoyl-phosphatidylserine decarboxylase (PSDAI15), EC 4.1.1.65
   H+ + Phosphatidylserine (12-methyl-tetradecanoyl, anteiso-C15) → CO2 + Phosphatidylethanolamine (12-methyl-tetradecanoyl, anteiso-C15)  (cytosol)
   Genes: ECP03048161_RS00940
   MetaNetX MNXR28693

95. anteisoheptadecanoyl-glycerol-3-phosphate O-acyltransferase (G3PATAI17), EC 2.3.1.15
   fa12coa,Anteiso-C17:0 CoA Anteisoheptadecanoyl-CoA + Glycerol 3-phosphate → 1-anteisoheptadecanoyl-sn-glycerol 3-phosphate (14-methyl-hexadecanoyl, anteiso-C17) + CoA  (cytosol)
   Genes: ECP03048161_RS01550 or (ECP03048161_RS18550 and ECP03048161_RS06460)
   MetaNetX MNXR28663

96. anteisoheptadecanoyl-1-acylglycerol-3-phosphate O-acyltransferase (ACOAAGPATAI17), EC 2.3.1.51
   1-anteisoheptadecanoyl-sn-glycerol 3-phosphate (14-methyl-hexadecanoyl, anteiso-C17) + fa12coa,Anteiso-C17:0 CoA Anteisoheptadecanoyl-CoA → CoA + 1,2-dianteisoheptadecanoyl-sn-glycerol 3-phosphate (14-methyl-hexadecanoyl, anteiso-C17)  (cytosol)
   Genes: ECP03048161_RS06635
   MetaNetX MNXR28671

97. anteisoheptadecanoyl-phosphatidate cytidylyltransferase (DASYNAI17), EC 2.7.7.41
   CTP + H+ + 1,2-dianteisoheptadecanoyl-sn-glycerol 3-phosphate (14-methyl-hexadecanoyl, anteiso-C17) → CDP-1,2-dianteisoheptadecanoylglycerol (14-methyl-hexadecanoyl, anteiso-C17) + Diphosphate  (cytosol)
   Genes: ECP03048161_RS12165 or ECP03048161_RS16660
   MetaNetX MNXR80502